4-nitrophenol degradation II in an organism or community that the file does not name
Subsystem of Prokaryote_Universal (emmamglass/reconstructor), a genome-scale metabolic model of an organism or community that the file does not name. It holds 3 reactions.
The model file names no subsystems; reactions are grouped by the subsystem or pathway that their identifiers have in BiGG, VMH, KEGG or MetaCyc, so a group may be only a fragment of its pathway.

1. 4-nitrocatechol monooxygenase (rxn22276_c), EC 1.14.13.166
   O2 + 4-Nitrocatechol + NADH-P-OR-NOP <-> H2O + Nitrite + Hydroxybenzoquinone + NAD(P)+  (cytosol)

2. 4-nitrocatechol monooxygenase (rxn37098_c)
   NADPH + O2 + 4-Nitrocatechol <-> H2O + NADP + Nitrite + Hydroxybenzoquinone  (cytosol)

3. 4-nitrocatechol monooxygenase (rxn37099_c)
   NADH + O2 + 4-Nitrocatechol <-> H2O + NAD + Nitrite + Hydroxybenzoquinone  (cytosol)